# Triacylglycerol Degradation TG(22:0/20:0/18:1(9Z)) (SMP0013993, PW014857)

Organism: Arabidopsis thaliana
Category: Metabolic

## Description
In higher plants, the primary seed storage reserve is triacylglycerol rather than carbohydrates. Thus, triacylglycerol degradation is an important pathway from which plants obtain energy for growth. First, triacylglycerol lipase, an enzyme localized to the oil body (storage vacuole) membrane, catalyzes the conversion of a triglyceride into a 1,2-diglyceride. Second, the predicted enzyme diglyceride lipase (coloured orange in the image) is theorized to catalyze the conversion of a 1,2-diglyceride iinto a 2-acylglycerol. Third, a 2-acylglycerol is spontaneously converted into a 1-monoglyceride. Fourth, acylhydrolase catalyzes the conversion of a 1-monoglyceride into glycerol. Fifth, glycerol kinase catalyzes the conversion of glycerol into glycerol 3-phosphate. Sixth, glycerol-3-phosphate dehydrogenase (coloured dark green in the image), localized to the mitochondrial inner membrane, catalyzes the conversion of glycerol 3-phosphate into glycerone phosphate.

## Reactions
1. Water + TG(22:0/20:0/18:1(9Z)) => DG(22:0/20:0/0:0) + Oleic acid + Hydrogen Ion; catalysed by triacylglycerol lipase (SDP1); EC 3.1.1.3
2. DG(22:0/20:0/0:0) + Water => MG(0:0/20:0/0:0) + Hydrogen Ion + Behenic acid; catalysed by diglyceride lipase (?); EC 3.1.1.34/3.1.1.79
3. MG(0:0/20:0/0:0) => MG(20:0/0:0/0:0); spontaneous
4. Water + MG(20:0/0:0/0:0) => Glycerol + Arachidic acid + Hydrogen Ion; catalysed by acylhydrolase (DSEL); EC 3.1.1.23
5. Glycerol + Adenosine triphosphate <=> Adenosine diphosphate + Hydrogen Ion + Glycerol 3-phosphate; catalysed by glycerol kinase (NHO1); EC 2.7.1.30
6. Transport: Glycerol 3-phosphate [Cytosol] => Glycerol 3-phosphate [Mitochondrial Inner Membrane]; transporter: glycerol 3-phosphate transporter (?)
7. Glycerol 3-phosphate + an electron-transfer quinone => Glycerone phosphate + electron-transfer quinol; catalysed by glycerol-3-phosphate dehydrogenase (SDP6); EC 1.1.5.3

## Linked pathways
diacylglycerol and triacylglycerol biosynthesis via TG(22:0/20:0/18:1(9Z))

## Proteins
glycerol kinase (NHO1, Q9M8L4); acylhydrolase (DSEL, O49523); glycerol 3-phosphate transporter (?, Z0Z000); glycerol-3-phosphate dehydrogenase (SDP6, Q9SS48); diglyceride lipase (?, Z0Z000); triacylglycerol lipase (SDP1, Q9LZA6)

## Metabolites
Adenosine diphosphate; Adenosine triphosphate; Arachidic acid; Behenic acid; DG(22:0/20:0/0:0); Glycerol; Glycerol 3-phosphate; Glycerone phosphate; Hydrogen Ion; MG(0:0/20:0/0:0); MG(20:0/0:0/0:0); Oleic acid; TG(22:0/20:0/18:1(9Z)); Water; an electron-transfer quinone; electron-transfer quinol

## References
PMID 22303259, PMID 21477884, PMID 14756771, PMID 12586344